Sulfur metabolism - Staphylococcus aureus subsp. aureus SA268 (CA-MRSA)
KEGG pathway saug00920
Organism: Staphylococcus aureus subsp. aureus SA268 (CA-MRSA) (Prokaryotes > Bacteria > Bacilli > Staphylococcus)
Projected from a reference pathway through KEGG orthologs, so not all of it need apply to this organism.
Class: Metabolism > Energy metabolism

Cysteine biosynthesis, serine => cysteine (module M00021, complete in this genome):
Step 1: L-Serine => O-Acetyl-L-serine. L-Serine + Acetyl-CoA <=> O-Acetyl-L-serine + CoA (R00586, EC 2.3.1.30). Catalysed by serine O-acetyltransferase: cysE (SA268_0481).
Step 2: O-Acetyl-L-serine + Hydrogen sulfide => L-Cysteine. O-Acetyl-L-serine + Hydrogen sulfide <=> L-Cysteine + Acetate (R00897, EC 2.5.1.47). Catalysed by cysteine synthase: SA268_0465.

Further reactions:
- Sulfite <=> Hydrogen sulfide. Hydrogen sulfide + 3 NADP+ + 3 H2O <=> Sulfite + 3 NADPH + 3 H+ (R00858, EC 1.8.1.2). Catalysed by sulfite reductase (NADPH) flavoprotein alpha-component: cysJ (SA268_2556).
- 3'-Phosphoadenylyl sulfate => Adenylyl sulfate. 3'-Phosphoadenylyl sulfate + H2O <=> Adenylyl sulfate + Orthophosphate (R00508, EC 3.1.3.7). Catalysed by bifunctional oligoribonuclease and PAP phosphatase NrnA: SA268_1651.
- O-Succinyl-L-homoserine + Hydrogen sulfide => Succinate + L-Homocysteine. O-Succinyl-L-homoserine + Hydrogen sulfide <=> L-Homocysteine + Succinate (R01288, EC 2.5.1.48). Catalysed by cystathionine gamma-synthase: SA268_0328.
- L-Homocysteine => Hydrogen sulfide. L-Homocysteine + H2O <=> Hydrogen sulfide + Ammonia + 2-Oxobutanoate (R01283, EC 4.4.1.2). Catalysed by cystathionine gamma-lyase / homocysteine desulfhydrase: SA268_0412.
- L-Homoserine => O-Succinyl-L-homoserine. Succinyl-CoA + L-Homoserine <=> CoA + O-Succinyl-L-homoserine (R01777, EC 2.3.1.46). Catalysed by homoserine O-acetyltransferase/O-succinyltransferase: SA268_0013.
- Alkanesulfonate => Sulfite. Alkanesulfonate + Reduced FMN + Oxygen <=> Aldehyde + FMN + Sulfite + H2O (R07210, EC 1.14.14.5). Catalysed by FMN reductase: SA268_0309.
- Methanesulfonic acid => Sulfite. Methanesulfonic acid + Reduced FMN + Oxygen <=> FMN + Sulfite + H2O + Formaldehyde (R10206, EC 1.14.14.34, 1.14.14.5). Catalysed by FMN reductase: SA268_0309.

Modules complete in this genome:
- Cysteine biosynthesis, serine => cysteine (M00021)
